A KEGG organism pathway
Organism: Halorubrum salinarum (Prokaryotes > Archaea > Methanobacteriota > Halorubrum)
Derived from the reference map by orthology, which does not show that the pathway is active here.

[Reaction sequence 1]
1. Pyruvate => (S)-2-Acetolactate. (S)-2-Acetolactate + CO2 <=> 2 Pyruvate (R00226, EC 2.2.1.6). Catalysed by acetolactate synthase I/II/III large subunit: ilvB (HPS36_00850), HPS36_12560; acetolactate synthase I/III small subunit: ilvN (HPS36_00845).
2. (S)-2-Acetolactate <=> 3-Hydroxy-3-methyl-2-oxobutanoic acid (R05071, EC 1.1.1.86). Catalysed by ketol-acid reductoisomerase: ilvC (HPS36_00840).
3. 3-Hydroxy-3-methyl-2-oxobutanoic acid => (R)-2,3-Dihydroxy-3-methylbutanoate. (R)-2,3-Dihydroxy-3-methylbutanoate + NADP+ <=> 3-Hydroxy-3-methyl-2-oxobutanoic acid + NADPH + H+ (R04440, EC 1.1.1.86). Catalysed by ketol-acid reductoisomerase: ilvC.
  Alternative to steps 2-3: (S)-2-Acetolactate => (R)-2,3-Dihydroxy-3-methylbutanoate. (R)-2,3-Dihydroxy-3-methylbutanoate + NADP+ <=> (S)-2-Acetolactate + NADPH + H+ (R04439, EC 1.1.1.86). Catalysed by ketol-acid reductoisomerase: ilvC.
4. (R)-2,3-Dihydroxy-3-methylbutanoate => 3-Methyl-2-oxobutanoic acid. (R)-2,3-Dihydroxy-3-methylbutanoate <=> 3-Methyl-2-oxobutanoic acid + H2O (R04441, EC 4.2.1.9). Catalysed by dihydroxy-acid dehydratase: ilvD (HPS36_14100).
5. 3-Methyl-2-oxobutanoic acid <=> L-Valine. L-Valine + 2-Oxoglutarate <=> 3-Methyl-2-oxobutanoic acid + L-Glutamate (R01214, EC 2.6.1.42). Catalysed by branched-chain amino acid aminotransferase: HPS36_03350, HPS36_05615.
6. New starting compound: 2-Oxobutanoate => (S)-2-Aceto-2-hydroxybutanoate. Pyruvate + 2-Oxobutanoate <=> (S)-2-Aceto-2-hydroxybutanoate + CO2 (R08648, EC 2.2.1.6). Catalysed by acetolactate synthase I/II/III large subunit: ilvB, HPS36_12560; acetolactate synthase I/III small subunit: ilvN.
7. (S)-2-Aceto-2-hydroxybutanoate <=> (R)-3-Hydroxy-3-methyl-2-oxopentanoate (R05069, EC 1.1.1.86). Catalysed by ketol-acid reductoisomerase: ilvC.
8. (R)-3-Hydroxy-3-methyl-2-oxopentanoate => (R)-2,3-Dihydroxy-3-methylpentanoate. (R)-2,3-Dihydroxy-3-methylpentanoate + NADP+ <=> (R)-3-Hydroxy-3-methyl-2-oxopentanoate + NADPH + H+ (R05068, EC 1.1.1.86). Catalysed by ketol-acid reductoisomerase: ilvC.
9. (R)-2,3-Dihydroxy-3-methylpentanoate => (S)-3-Methyl-2-oxopentanoic acid. (R)-2,3-Dihydroxy-3-methylpentanoate <=> (S)-3-Methyl-2-oxopentanoic acid + H2O (R05070, EC 4.2.1.9). Catalysed by dihydroxy-acid dehydratase: ilvD.
10. (S)-3-Methyl-2-oxopentanoic acid <=> L-Isoleucine. L-Isoleucine + 2-Oxoglutarate <=> (S)-3-Methyl-2-oxopentanoic acid + L-Glutamate (R02199, EC 2.6.1.42). Catalysed by branched-chain amino acid aminotransferase: HPS36_03350, HPS36_05615.

[Reaction sequence 2]
1. 5-Phospho-alpha-D-ribose 1-diphosphate => 1-(5-Phospho-D-ribosyl)-ATP. 1-(5-Phospho-D-ribosyl)-ATP + Diphosphate <=> ATP + 5-Phospho-alpha-D-ribose 1-diphosphate (R01071, EC 2.4.2.17). Catalysed by ATP phosphoribosyltransferase: HPS36_07455.
2. 1-(5-Phospho-D-ribosyl)-ATP => Phosphoribosyl-AMP. 1-(5-Phospho-D-ribosyl)-ATP + H2O <=> Phosphoribosyl-AMP + Diphosphate (R04035, EC 3.6.1.31). Catalysed by phosphoribosyl-ATP pyrophosphohydrolase: hisE (HPS36_05380).
3. Phosphoribosyl-AMP => 5-(5-Phospho-D-ribosylaminoformimino)-1-(5-phosphoribosyl)-imidazole-4-carboxamide. Phosphoribosyl-AMP + H2O <=> 5-(5-Phospho-D-ribosylaminoformimino)-1-(5-phosphoribosyl)-imidazole-4-carboxamide (R04037, EC 3.5.4.19). Catalysed by phosphoribosyl-AMP cyclohydrolase: hisI (HPS36_10170).
4. 5-(5-Phospho-D-ribosylaminoformimino)-1-(5-phosphoribosyl)-imidazole-4-carboxamide <=> N-(5'-Phospho-D-1'-ribulosylformimino)-5-amino-1-(5''-phospho-D-ribosyl)-4-imidazolecarboxamide (R04640, EC 5.3.1.16). Catalysed by phosphoribosylformimino-5-aminoimidazole carboxamide ribotide isomerase: HPS36_07210.
5. N-(5'-Phospho-D-1'-ribulosylformimino)-5-amino-1-(5''-phospho-D-ribosyl)-4-imidazolecarboxamide => D-erythro-1-(Imidazol-4-yl)glycerol 3-phosphate. N-(5'-Phospho-D-1'-ribulosylformimino)-5-amino-1-(5''-phospho-D-ribosyl)-4-imidazolecarboxamide + L-Glutamine <=> D-erythro-1-(Imidazol-4-yl)glycerol 3-phosphate + 1-(5'-Phosphoribosyl)-5-amino-4-imidazolecarboxamide + L-Glutamate (R04558, EC 4.3.2.10). Catalysed by imidazole glycerol-phosphate synthase subunit HisF: hisF (HPS36_03405); imidazole glycerol-phosphate synthase subunit HisH: hisH (HPS36_05320).
6. D-erythro-1-(Imidazol-4-yl)glycerol 3-phosphate => 3-(Imidazol-4-yl)-2-oxopropyl phosphate. D-erythro-1-(Imidazol-4-yl)glycerol 3-phosphate <=> 3-(Imidazol-4-yl)-2-oxopropyl phosphate + H2O (R03457, EC 4.2.1.19). Catalysed by imidazoleglycerol-phosphate dehydratase: hisB (HPS36_07215).
7. 3-(Imidazol-4-yl)-2-oxopropyl phosphate => L-Histidinol phosphate. L-Histidinol phosphate + 2-Oxoglutarate <=> 3-(Imidazol-4-yl)-2-oxopropyl phosphate + L-Glutamate (R03243, EC 2.6.1.9). Catalysed by histidinol-phosphate aminotransferase: HPS36_14435.
8. L-Histidinol phosphate => L-Histidinol. L-Histidinol phosphate + H2O <=> L-Histidinol + Orthophosphate (R03013, EC 3.1.3.15). Catalysed by histidinol-phosphatase (PHP family): HPS36_13515.
9. L-Histidinol => L-Histidinal. L-Histidinol + NAD+ <=> L-Histidinal + NADH + H+ (R03012, EC 1.1.1.23). Catalysed by histidinol dehydrogenase: hisD (HPS36_08085).
10. L-Histidinal => L-Histidine. L-Histidinal + H2O + NAD+ <=> L-Histidine + NADH + H+ (R01163, EC 1.1.1.23). Catalysed by histidinol dehydrogenase: hisD.

[Reaction sequence 3]
1. Glycerone phosphate <=> D-Glyceraldehyde 3-phosphate. D-Glyceraldehyde 3-phosphate <=> Glycerone phosphate (R01015, EC 5.3.1.1). Catalysed by triosephosphate isomerase (TIM): tpiA (HPS36_02715).
2. D-Glyceraldehyde 3-phosphate <=> 3-Phospho-D-glyceroyl phosphate. D-Glyceraldehyde 3-phosphate + Orthophosphate + NAD+ <=> 3-Phospho-D-glyceroyl phosphate + NADH + H+ (R01061, EC 1.2.1.12, 1.2.1.59). Catalysed by glyceraldehyde 3-phosphate dehydrogenase (phosphorylating): gap (HPS36_08435); glyceraldehyde-3-phosphate dehydrogenase (NAD(P)+) (phosphorylating): HPS36_12190. Alternatively: D-Glyceraldehyde 3-phosphate + Orthophosphate + NADP+ <=> 3-Phospho-D-glyceroyl phosphate + NADPH + H+ (R01063, EC 1.2.1.59). Catalysed by glyceraldehyde-3-phosphate dehydrogenase (NAD(P)+) (phosphorylating): HPS36_12190.
3. 3-Phospho-D-glyceroyl phosphate <=> 3-Phospho-D-glycerate. ATP + 3-Phospho-D-glycerate <=> ADP + 3-Phospho-D-glyceroyl phosphate (R01512, EC 2.7.2.3). Catalysed by phosphoglycerate kinase: HPS36_08430.
4. 3-Phospho-D-glycerate <=> 2-Phospho-D-glycerate. 2-Phospho-D-glycerate <=> 3-Phospho-D-glycerate (R01518, EC 5.4.2.12). Catalysed by 2,3-bisphosphoglycerate-independent phosphoglycerate mutase: HPS36_12130.
5. 2-Phospho-D-glycerate <=> Phosphoenolpyruvate. 2-Phospho-D-glycerate <=> Phosphoenolpyruvate + H2O (R00658, EC 4.2.1.11). Catalysed by enolase 1/2/3: eno (HPS36_11265).
6. Phosphoenolpyruvate => Pyruvate. ATP + Pyruvate <=> ADP + Phosphoenolpyruvate (R00200, EC 2.7.1.40). Catalysed by pyruvate kinase: pyk (HPS36_03255).

[Reaction sequence 4]
1. Chorismate => Anthranilate. Chorismate + Ammonia <=> Anthranilate + Pyruvate + H2O (R00985, EC 4.1.3.27). Catalysed by anthranilate synthase component I: trpE (HPS36_00595), HPS36_03340; anthranilate synthase component II: HPS36_00590. Alternatively: Chorismate + L-Glutamine <=> Anthranilate + Pyruvate + L-Glutamate (R00986, EC 4.1.3.27). Catalysed by anthranilate synthase component I: trpE, HPS36_03340; anthranilate synthase component II: HPS36_00590.
2. Anthranilate => N-(5-Phospho-D-ribosyl)anthranilate. N-(5-Phospho-D-ribosyl)anthranilate + Diphosphate <=> Anthranilate + 5-Phospho-alpha-D-ribose 1-diphosphate (R01073, EC 2.4.2.18). Catalysed by anthranilate phosphoribosyltransferase: trpD (HPS36_00605), HPS36_06110.
3. N-(5-Phospho-D-ribosyl)anthranilate <=> 1-(2-Carboxyphenylamino)-1-deoxy-D-ribulose 5-phosphate (R03509, EC 5.3.1.24). Catalysed by phosphoribosylanthranilate isomerase: HPS36_00600.
4. 1-(2-Carboxyphenylamino)-1-deoxy-D-ribulose 5-phosphate => Indoleglycerol phosphate. 1-(2-Carboxyphenylamino)-1-deoxy-D-ribulose 5-phosphate <=> Indoleglycerol phosphate + CO2 + H2O (R03508, EC 4.1.1.48). Catalysed by indole-3-glycerol phosphate synthase: HPS36_14175.
5. Indoleglycerol phosphate => L-Tryptophan. L-Serine + Indoleglycerol phosphate <=> L-Tryptophan + D-Glyceraldehyde 3-phosphate + H2O (R02722, EC 4.2.1.20). Catalysed by tryptophan synthase alpha chain: HPS36_14185; tryptophan synthase beta chain: trpB (HPS36_14180), trpB (HPS36_14970).

[Reaction sequence 5]
1. L-Aspartate => 4-Phospho-L-aspartate. ATP + L-Aspartate <=> ADP + 4-Phospho-L-aspartate (R00480, EC 2.7.2.4). Catalysed by aspartate kinase: HPS36_06850.
2. 4-Phospho-L-aspartate => L-Aspartate 4-semialdehyde. L-Aspartate 4-semialdehyde + Orthophosphate + NADP+ <=> 4-Phospho-L-aspartate + NADPH + H+ (R02291, EC 1.2.1.11). Catalysed by aspartate-semialdehyde dehydrogenase: asd (HPS36_11450).
3. L-Aspartate 4-semialdehyde => L-Homoserine. L-Homoserine + NAD+ <=> L-Aspartate 4-semialdehyde + NADH + H+ (R01773, EC 1.1.1.3). Catalysed by homoserine dehydrogenase: HPS36_05965. Alternatively: L-Homoserine + NADP+ <=> L-Aspartate 4-semialdehyde + NADPH + H+ (R01775, EC 1.1.1.3). Catalysed by homoserine dehydrogenase: HPS36_05965.
4. L-Homoserine => O-Phospho-L-homoserine. ATP + L-Homoserine <=> ADP + O-Phospho-L-homoserine (R01771, EC 2.7.1.39). Catalysed by homoserine kinase: HPS36_10735.
5. O-Phospho-L-homoserine => L-Threonine. O-Phospho-L-homoserine + H2O <=> L-Threonine + Orthophosphate (R01466, EC 4.2.3.1). Catalysed by threonine synthase: HPS36_01840, HPS36_05000, HPS36_06995, HPS36_11055, HPS36_13210.

[Reaction sequence 6]
1. L-Glutamate => LysW-L-glutamate. L-Glutamate + alpha-Aminoadipate carrier protein LysW + ATP <=> LysW-L-glutamate + ADP + Orthophosphate (R10929, EC 6.3.2.60). Catalysed by glutamate---[amino group carrier protein] ligase: lysX (HPS36_07360).
2. LysW-L-glutamate => LysW-L-glutamyl 5-phosphate. LysW-L-glutamate + ATP <=> LysW-L-glutamyl 5-phosphate + ADP (R10930, EC 2.7.2.19). Catalysed by [amino group carrier protein]-L-2-aminoadipate/L-glutamate 6-kinase: HPS36_07350.
3. LysW-L-glutamyl 5-phosphate => LysW-L-glutamate 5-semialdehyde. LysW-L-glutamyl 5-phosphate + NADPH + H+ <=> LysW-L-glutamate 5-semialdehyde + NADP+ + Orthophosphate (R10931, EC 1.2.1.106). Catalysed by [amino group carrier protein]-6-phospho-L-2-aminoadipate/5-phospho-L-glutamate reductase: HPS36_07355.
4. LysW-L-glutamate 5-semialdehyde => LysW-L-ornithine. LysW-L-glutamate 5-semialdehyde + L-Glutamate <=> LysW-L-ornithine + 2-Oxoglutarate (R10932, EC 2.6.1.-). Catalysed by [amino-group carrier protein]-gamma-(L-lysyl/L-ornithyl)-L-glutamate aminotransferase: HPS36_07345.
5. LysW-L-ornithine => L-Ornithine. LysW-L-ornithine + H2O <=> L-Ornithine + alpha-Aminoadipate carrier protein LysW (R10933, EC 3.5.1.132). Catalysed by [amino group carrier protein]-lysine/ornithine hydrolase: HPS36_07340.

[Reaction sequence 7]
1. Pyruvate => (R)-2-Methylmalate. Acetyl-CoA + Pyruvate + H2O <=> (R)-2-Methylmalate + CoA (R07399, EC 2.3.3.21). Catalysed by (R)-citramalate synthase: HPS36_05245.
2. (R)-2-Methylmalate => 2-Methylmaleate. (R)-2-Methylmalate <=> 2-Methylmaleate + H2O (R03896, EC 4.2.1.35). Catalysed by 3-isopropylmalate/(R)-2-methylmalate dehydratase large subunit: leuC (HPS36_00835); 3-isopropylmalate/(R)-2-methylmalate dehydratase small subunit: leuD (HPS36_00830).
3. 2-Methylmaleate => D-erythro-3-Methylmalate. 2-Methylmaleate + H2O <=> D-erythro-3-Methylmalate (R03898, EC 4.2.1.35). Catalysed by 3-isopropylmalate/(R)-2-methylmalate dehydratase large subunit: leuC; 3-isopropylmalate/(R)-2-methylmalate dehydratase small subunit: leuD.
4. D-erythro-3-Methylmalate => 2-Oxobutanoate. 2-Oxobutanoate + CO2 + NADH + H+ <=> D-erythro-3-Methylmalate + NAD+ (R00994, EC 1.1.1.85). Catalysed by 3-isopropylmalate dehydrogenase: HPS36_00825.

[Reaction sequence 8]
1. Oxaloacetate + Acetyl-CoA => Citrate. Citrate + CoA <=> Acetyl-CoA + H2O + Oxaloacetate (R00351, EC 2.3.3.5). Catalysed by 2-methylcitrate synthase: HPS36_02430.
2. Citrate => Isocitrate. Citrate <=> cis-Aconitate + H2O (R01325, EC 4.2.1.3). Catalysed by aconitate hydratase A / 2-methylisocitrate dehydratase: HPS36_06160, acnA (HPS36_16575). Then: Isocitrate <=> cis-Aconitate + H2O (R01900, EC 4.2.1.3). Catalysed by aconitate hydratase A / 2-methylisocitrate dehydratase: HPS36_06160, acnA. Alternatively: Citrate <=> Isocitrate (R01324, EC 4.2.1.3). Catalysed by aconitate hydratase A / 2-methylisocitrate dehydratase: HPS36_06160, acnA.
3. Isocitrate => 2-Oxoglutarate. Isocitrate + NADP+ <=> Oxalosuccinate + NADPH + H+ (R01899, EC 1.1.1.42). Catalysed by isocitrate dehydrogenase: icd (HPS36_08685). Then: Oxalosuccinate <=> 2-Oxoglutarate + CO2 (R00268, EC 1.1.1.42). Catalysed by isocitrate dehydrogenase: icd. Alternatively: Isocitrate + NADP+ <=> 2-Oxoglutarate + CO2 + NADPH + H+ (R00267, EC 1.1.1.42). Catalysed by isocitrate dehydrogenase: icd.

[Reaction sequence 9]
1. L-Glutamate => L-Glutamyl 5-phosphate. ATP + L-Glutamate <=> ADP + L-Glutamyl 5-phosphate (R00239, EC 2.7.2.11). Catalysed by glutamate 5-kinase: proB (HPS36_14015).
2. L-Glutamyl 5-phosphate => L-Glutamate 5-semialdehyde. L-Glutamate 5-semialdehyde + Orthophosphate + NADP+ <=> L-Glutamyl 5-phosphate + NADPH + H+ (R03313, EC 1.2.1.41). Catalysed by glutamate-5-semialdehyde dehydrogenase: HPS36_14010.
3. L-Glutamate 5-semialdehyde => (S)-1-Pyrroline-5-carboxylate. L-Glutamate 5-semialdehyde <=> (S)-1-Pyrroline-5-carboxylate + H2O (R03314). Non-enzymatic.
4. (S)-1-Pyrroline-5-carboxylate => L-Proline. L-Proline + NADP+ <=> (S)-1-Pyrroline-5-carboxylate + NADPH + H+ (R01251, EC 1.5.1.2). Catalysed by pyrroline-5-carboxylate reductase: proC (HPS36_14020).

[Reaction sequence 10]
1. Carbamoyl phosphate + L-Ornithine => L-Citrulline. Carbamoyl phosphate + L-Ornithine <=> Orthophosphate + L-Citrulline (R01398, EC 2.1.3.3). Catalysed by ornithine carbamoyltransferase: argF (HPS36_07335).
2. L-Citrulline + L-Aspartate => N-(L-Arginino)succinate. ATP + L-Citrulline + L-Aspartate <=> AMP + Diphosphate + N-(L-Arginino)succinate (R01954, EC 6.3.4.5). Catalysed by argininosuccinate synthase: HPS36_07375.
3. N-(L-Arginino)succinate => L-Arginine + Fumarate. N-(L-Arginino)succinate <=> Fumarate + L-Arginine (R01086, EC 4.3.2.1). Catalysed by argininosuccinate lyase: argH (HPS36_07370).

[Reaction sequence 11 (genes listed for only part of it)]
1. L-Aspartate => 4-Phospho-L-aspartate. Reaction R00480 (HPS36_06850), as in step 1 of reaction sequence 5.
2. 4-Phospho-L-aspartate => L-Aspartate 4-semialdehyde. Reaction R02291 (asd), as in step 2 of reaction sequence 5.
3. L-Aspartate 4-semialdehyde => (2S,4S)-4-Hydroxy-2,3,4,5-tetrahydrodipicolinate. L-Aspartate 4-semialdehyde + Pyruvate <=> (2S,4S)-4-Hydroxy-2,3,4,5-tetrahydrodipicolinate + H2O (R10147, EC 4.3.3.7). Catalysed by 4-hydroxy-tetrahydrodipicolinate synthase: HPS36_02590, HPS36_03375.
4. (2S,4S)-4-Hydroxy-2,3,4,5-tetrahydrodipicolinate => 2,3,4,5-Tetrahydrodipicolinate. 2,3,4,5-Tetrahydrodipicolinate + NAD+ + H2O <=> (2S,4S)-4-Hydroxy-2,3,4,5-tetrahydrodipicolinate + NADH + H+ (R04198, EC 1.17.1.8). Catalysed by 4-hydroxy-tetrahydrodipicolinate reductase: dapB (HPS36_02585). Alternatively: 2,3,4,5-Tetrahydrodipicolinate + NADP+ + H2O <=> (2S,4S)-4-Hydroxy-2,3,4,5-tetrahydrodipicolinate + NADPH + H+ (R04199, EC 1.17.1.8). Catalysed by 4-hydroxy-tetrahydrodipicolinate reductase: dapB.
5. 2,3,4,5-Tetrahydrodipicolinate => N-Succinyl-2-L-amino-6-oxoheptanedioate. Succinyl-CoA + 2,3,4,5-Tetrahydrodipicolinate + H2O <=> CoA + N-Succinyl-2-L-amino-6-oxoheptanedioate (R04365, EC 2.3.1.117). Catalysed by 2,3,4,5-tetrahydropyridine-2,6-dicarboxylate N-succinyltransferase: HPS36_02580.
6. N-Succinyl-2-L-amino-6-oxoheptanedioate => N-Succinyl-LL-2,6-diaminoheptanedioate. Reaction R04475. No gene is listed for this step.
7. N-Succinyl-LL-2,6-diaminoheptanedioate => LL-2,6-Diaminoheptanedioate. N-Succinyl-LL-2,6-diaminoheptanedioate + H2O <=> Succinate + LL-2,6-Diaminoheptanedioate (R02734, EC 3.5.1.18). Catalysed by succinyl-diaminopimelate desuccinylase: HPS36_02565, HPS36_05840, HPS36_15205.
8. LL-2,6-Diaminoheptanedioate <=> meso-2,6-Diaminoheptanedioate (R02735, EC 5.1.1.7). Catalysed by diaminopimelate epimerase: dapF (HPS36_02570).
9. meso-2,6-Diaminoheptanedioate => L-Lysine. meso-2,6-Diaminoheptanedioate <=> L-Lysine + CO2 (R00451, EC 4.1.1.20). Catalysed by diaminopimelate decarboxylase: lysA (HPS36_02575).

[Reaction sequence 12 (genes listed for only part of it)]
1. L-Aspartate => 4-Phospho-L-aspartate. Reaction R00480 (HPS36_06850), as in step 1 of reaction sequence 5.
2. 4-Phospho-L-aspartate => L-Aspartate 4-semialdehyde. Reaction R02291 (asd), as in step 2 of reaction sequence 5.
3. L-Aspartate 4-semialdehyde => L-Homoserine. Reaction R01773 (HPS36_05965), as in step 3 of reaction sequence 5. Alternatively: Reaction R01775 (HPS36_05965), as in step 3 of reaction sequence 5.
4. L-Homoserine => O-Succinyl-L-homoserine. Succinyl-CoA + L-Homoserine <=> CoA + O-Succinyl-L-homoserine (R01777, EC 2.3.1.46). Catalysed by homoserine O-acetyltransferase/O-succinyltransferase: metX (HPS36_07915).
5. O-Succinyl-L-homoserine => L-Cystathionine. Reaction R03260. No gene is listed for this step.
6. From the product of step 3: L-Homoserine => O-Phospho-L-homoserine. Reaction R01771 (HPS36_10735), as in step 4 of reaction sequence 5.
7. O-Phospho-L-homoserine => L-Cystathionine. Reaction R13363. No gene is listed for this step.
8. L-Cystathionine => L-Homocysteine. Reaction R01286. No gene is listed for this step.
9. L-Homocysteine => L-Methionine. 5-Methyltetrahydropteroyltri-L-glutamate + L-Homocysteine <=> Tetrahydropteroyltri-L-glutamate + L-Methionine (R04405, EC 2.1.1.14). Catalysed by 5-methyltetrahydropteroyltriglutamate--homocysteine methyltransferase: HPS36_09150, HPS36_09155.

[Reaction sequence 13 (genes listed for only part of it)]
1. Phosphoenolpyruvate + D-Erythrose 4-phosphate => 2-Dehydro-3-deoxy-D-arabino-heptonate 7-phosphate. Reaction R01826. No gene is listed for this step.
2. 2-Dehydro-3-deoxy-D-arabino-heptonate 7-phosphate => 3-Dehydroquinate. Reaction R03083. No gene is listed for this step.
3. 3-Dehydroquinate => 3-Dehydroshikimate. 3-Dehydroquinate <=> 3-Dehydroshikimate + H2O (R03084, EC 4.2.1.10). Catalysed by 3-dehydroquinate dehydratase I: HPS36_03090.
4. 3-Dehydroshikimate => Shikimate. Shikimate + NADP+ <=> 3-Dehydroshikimate + NADPH + H+ (R02413, EC 1.1.1.25). Catalysed by shikimate dehydrogenase: HPS36_03325.
5. Shikimate => Shikimate 3-phosphate. ATP + Shikimate <=> ADP + Shikimate 3-phosphate (R02412, EC 2.7.1.71). Catalysed by shikimate kinase: HPS36_10260.
6. Shikimate 3-phosphate => 5-O-(1-Carboxyvinyl)-3-phosphoshikimate. Phosphoenolpyruvate + Shikimate 3-phosphate <=> Orthophosphate + 5-O-(1-Carboxyvinyl)-3-phosphoshikimate (R03460, EC 2.5.1.19). Catalysed by 3-phosphoshikimate 1-carboxyvinyltransferase: aroA (HPS36_02735).
7. 5-O-(1-Carboxyvinyl)-3-phosphoshikimate => Chorismate. 5-O-(1-Carboxyvinyl)-3-phosphoshikimate <=> Chorismate + Orthophosphate (R01714, EC 4.2.3.5). Catalysed by chorismate synthase: aroC (HPS36_00060).

[Reaction sequence 14 (genes listed for only part of it)]
1. L-2-Aminoadipate => LysW-gamma-L-alpha-aminoadipate. Reaction R09775. No gene is listed for this step.
2. LysW-gamma-L-alpha-aminoadipate => LysW-gamma-L-alpha-aminoadipyl 6-phosphate. LysW-gamma-L-alpha-aminoadipate + ATP <=> LysW-gamma-L-alpha-aminoadipyl 6-phosphate + ADP (R09776, EC 2.7.2.17). Catalysed by [amino group carrier protein]-L-2-aminoadipate/L-glutamate 6-kinase: HPS36_07350.
3. LysW-gamma-L-alpha-aminoadipyl 6-phosphate => LysW-gamma-L-alpha-aminoadipate 6-semialdehyde. LysW-gamma-L-alpha-aminoadipyl 6-phosphate + NADPH + H+ <=> LysW-gamma-L-alpha-aminoadipate 6-semialdehyde + NADP+ + Orthophosphate (R09777, EC 1.2.1.103). Catalysed by [amino group carrier protein]-6-phospho-L-2-aminoadipate/5-phospho-L-glutamate reductase: HPS36_07355.
4. LysW-gamma-L-alpha-aminoadipate 6-semialdehyde => LysW-gamma-L-lysine. LysW-gamma-L-alpha-aminoadipate 6-semialdehyde + L-Glutamate <=> LysW-gamma-L-lysine + 2-Oxoglutarate (R09778, EC 2.6.1.118). Catalysed by [amino-group carrier protein]-gamma-(L-lysyl/L-ornithyl)-L-glutamate aminotransferase: HPS36_07345.
5. LysW-gamma-L-lysine => L-Lysine. LysW-gamma-L-lysine + H2O <=> L-Lysine + alpha-Aminoadipate carrier protein LysW (R09779, EC 3.5.1.130). Catalysed by [amino group carrier protein]-lysine/ornithine hydrolase: HPS36_07340.

[Reaction sequence 15]
1. Chorismate <=> Prephenate (R01715, EC 5.4.99.5). Catalysed by chorismate mutase: HPS36_10265.
2. Prephenate => Phenylpyruvate. Prephenate <=> Phenylpyruvate + H2O + CO2 (R01373, EC 4.2.1.51). Catalysed by prephenate dehydratase: pheA (HPS36_04675).
3. Phenylpyruvate => L-Phenylalanine. L-Phenylalanine + 2-Oxoglutarate <=> Phenylpyruvate + L-Glutamate (R00694, EC 2.6.1.1, 2.6.1.9). Catalysed by aspartate aminotransferase: HPS36_01520, HPS36_13345; histidinol-phosphate aminotransferase: HPS36_14435.

[Reaction sequence 16]
1. Chorismate => Prephenate. Reaction R01715 (HPS36_10265), as in step 1 of reaction sequence 15.
2. Prephenate => 3-(4-Hydroxyphenyl)pyruvate. Prephenate + NAD+ <=> 3-(4-Hydroxyphenyl)pyruvate + CO2 + NADH + H+ (R01728, EC 1.3.1.12). Catalysed by prephenate dehydrogenase: HPS36_01195.
3. 3-(4-Hydroxyphenyl)pyruvate => L-Tyrosine. L-Tyrosine + 2-Oxoglutarate <=> 3-(4-Hydroxyphenyl)pyruvate + L-Glutamate (R00734, EC 2.6.1.1, 2.6.1.9). Catalysed by aspartate aminotransferase: HPS36_01520, HPS36_13345; histidinol-phosphate aminotransferase: HPS36_14435.

[Reaction sequence 17 (genes listed for only part of it)]
1. 3-Phospho-D-glycerate <=> 3-Phosphonooxypyruvate. 3-Phospho-D-glycerate + NAD+ <=> 3-Phosphonooxypyruvate + NADH + H+ (R01513, EC 1.1.1.95). Catalysed by D-3-phosphoglycerate dehydrogenase / 2-oxoglutarate reductase: HPS36_04470, HPS36_07005.
2. 3-Phosphonooxypyruvate <=> O-Phospho-L-serine. Reaction R04173. No gene is listed for this step.
3. O-Phospho-L-serine => L-Serine. O-Phospho-L-serine + H2O <=> L-Serine + Orthophosphate (R00582, EC 3.1.3.3). Catalysed by phosphoserine phosphatase: serB (HPS36_07250).

[Further reactions]
  N-Acetyl-L-citrulline => L-Citrulline. N-Acetyl-L-citrulline + H2O <=> Acetate + L-Citrulline (R09107, EC 3.5.1.16). Catalysed by acetylornithine deacetylase: HPS36_07145, HPS36_13935.
  L-Threonine => 2-Oxobutanoate. L-Threonine <=> 2-Oxobutanoate + Ammonia (R00996, EC 4.3.1.19). Catalysed by threonine dehydratase: HPS36_04645, HPS36_05275.
  L-Methionine => S-Adenosyl-L-methionine. Orthophosphate + Diphosphate + S-Adenosyl-L-methionine <=> ATP + L-Methionine + H2O (R00177, EC 2.5.1.6). Catalysed by S-adenosylmethionine synthetase: HPS36_13355.
  L-Homocysteine => L-Cystathionine. O-Acetyl-L-serine + L-Homocysteine <=> L-Cystathionine + Acetate (R10305, EC 2.5.1.134). Catalysed by cystathionine beta-synthase (O-acetyl-L-serine): HPS36_14840.
  N-Acetylornithine => L-Ornithine. N-Acetylornithine + H2O <=> Acetate + L-Ornithine (R00669, EC 3.5.1.16). Catalysed by acetylornithine deacetylase: HPS36_07145, HPS36_13935.
  L-Arginine => L-Ornithine + Urea. L-Arginine + H2O <=> L-Ornithine + Urea (R00551, EC 3.5.3.1). Catalysed by arginase: rocF (HPS36_02315).
  D-Ribulose 5-phosphate <=> D-Ribose 5-phosphate. D-Ribose 5-phosphate <=> D-Ribulose 5-phosphate (R01056, EC 5.3.1.6). Catalysed by ribose 5-phosphate isomerase A: rpiA (HPS36_07430).
  D-Fructose 1,6-bisphosphate <=> D-Glyceraldehyde 3-phosphate. D-Fructose 1,6-bisphosphate <=> Glycerone phosphate + D-Glyceraldehyde 3-phosphate (R01068, EC 4.1.2.13). Catalysed by fructose-bisphosphate aldolase, class I: HPS36_08225; fructose-bisphosphate aldolase / 2-amino-3,7-dideoxy-D-threo-hept-6-ulosonate synthase: HPS36_14190.
  L-Arogenate => L-Phenylalanine. L-Arogenate <=> L-Phenylalanine + H2O + CO2 (R00691, EC 4.2.1.51). Catalysed by prephenate dehydratase: pheA.
  O-Acetyl-L-serine + Hydrogen sulfide => L-Cysteine. O-Acetyl-L-serine + Hydrogen sulfide <=> L-Cysteine + Acetate (R00897, EC 2.5.1.47). Catalysed by cysteine synthase: HPS36_13550.
  D-Ribose 5-phosphate => 5-Phospho-alpha-D-ribose 1-diphosphate. ATP + D-Ribose 5-phosphate <=> AMP + 5-Phospho-alpha-D-ribose 1-diphosphate (R01049, EC 2.7.6.1). Catalysed by ribose-phosphate pyrophosphokinase: prs (HPS36_10080).
  3-Methyl-2-oxobutanoic acid => alpha-Isopropylmalate. alpha-Isopropylmalate + CoA <=> Acetyl-CoA + 3-Methyl-2-oxobutanoic acid + H2O (R01213, EC 2.3.3.13). Catalysed by 2-isopropylmalate synthase: HPS36_00855.
  alpha-Isopropylmalate => (2R,3S)-3-Isopropylmalate. (2R,3S)-3-Isopropylmalate <=> alpha-Isopropylmalate (R10170, EC 4.2.1.33). Catalysed by 3-isopropylmalate/(R)-2-methylmalate dehydratase large subunit: leuC; 3-isopropylmalate/(R)-2-methylmalate dehydratase small subunit: leuD.
  (2R,3S)-3-Isopropylmalate => 4-Methyl-2-oxopentanoate. (2R,3S)-3-Isopropylmalate + NAD+ <=> 4-Methyl-2-oxopentanoate + CO2 + NADH + H+ (R10052, EC 1.1.1.85). Catalysed by 3-isopropylmalate dehydrogenase: HPS36_00825.
  L-Aspartate <=> Oxaloacetate. L-Aspartate + 2-Oxoglutarate <=> Oxaloacetate + L-Glutamate (R00355, EC 2.6.1.1). Catalysed by aspartate aminotransferase: HPS36_01520, HPS36_13345.
  L-Aspartate => L-Asparagine. ATP + L-Aspartate + L-Glutamine + H2O <=> AMP + Diphosphate + L-Asparagine + L-Glutamate (R00578, EC 6.3.5.4). Catalysed by asparagine synthase (glutamine-hydrolysing): HPS36_03000.
  L-Glutamate => L-Glutamine. ATP + L-Glutamate + Ammonia <=> ADP + Orthophosphate + L-Glutamine (R00253, EC 6.3.1.2). Catalysed by glutamine synthetase: glnA (HPS36_08420).
  L-Threonine <=> Glycine. L-Threonine <=> Glycine + Acetaldehyde (R00751, EC 4.1.2.48). Catalysed by threonine aldolase: HPS36_14215.
  Glycine <=> L-Serine. 5,10-Methylenetetrahydrofolate + Glycine + H2O <=> Tetrahydrofolate + L-Serine (R00945, EC 2.1.2.1). Catalysed by glycine hydroxymethyltransferase: HPS36_09215.
  L-Serine => Pyruvate. L-Serine <=> Pyruvate + Ammonia (R00220, EC 4.3.1.19). Catalysed by threonine dehydratase: HPS36_04645, HPS36_05275.
  (S)-1-Pyrroline-5-carboxylate => L-Proline. L-Proline + NAD+ <=> (S)-1-Pyrroline-5-carboxylate + NADH + H+ (R01248, EC 1.5.1.2). Catalysed by pyrroline-5-carboxylate reductase: proC.
  O-Phospho-L-serine => L-Cysteine. O-Phospho-L-serine + Hydrogen sulfide <=> L-Cysteine + Orthophosphate (R07274, EC 2.5.1.47). Catalysed by cysteine synthase: HPS36_13550.
  O-Acetyl-L-serine => S-Sulfo-L-cysteine. O-Acetyl-L-serine + Thiosulfate <=> S-Sulfo-L-cysteine + Acetate (R03132, EC 2.5.1.144). Catalysed by S-sulfo-L-cysteine synthase (O-acetyl-L-serine-dependent): HPS36_15140.
  L-Histidinol => L-Histidine. L-Histidinol + 2 NAD+ + H2O <=> L-Histidine + 2 NADH + 2 H+ (R01158, EC 1.1.1.23). Catalysed by histidinol dehydrogenase: hisD.
  L-Leucine <=> 4-Methyl-2-oxopentanoate. L-Leucine + 2-Oxoglutarate <=> 4-Methyl-2-oxopentanoate + L-Glutamate (R01090, EC 2.6.1.42). Catalysed by branched-chain amino acid aminotransferase: HPS36_03350, HPS36_05615.

The pathway described above: Biosynthesis of amino acids - Halorubrum salinarum
KEGG pathway hsai01230
Class: Pathway map

[Modules complete in this genome]
  Valine/isoleucine biosynthesis, pyruvate => valine / 2-oxobutanoate => isoleucine (M00019)
  Tryptophan biosynthesis, chorismate => tryptophan (M00023)
  Histidine biosynthesis, PRPP => histidine (M00026)
  Citrate cycle, first carbon oxidation, oxaloacetate => 2-oxoglutarate (M00010)
  Glycolysis, core module involving three-carbon compounds (M00002)
  PRPP biosynthesis, ribose-5P => PRPP (M00005)
  Proline biosynthesis, glutamate => proline (M00015)
  Threonine biosynthesis, aspartate => homoserine => threonine (M00018)
  Ornithine biosynthesis, mediated by LysW, glutamate => ornithine (M00763)
  Isoleucine biosynthesis, pyruvate => 2-oxobutanoate (M00535)
  Isoleucine biosynthesis, threonine => 2-oxobutanoate => isoleucine (M00570)
  Leucine biosynthesis, 2-oxoisovalerate => 2-oxoisocaproate (M00432)
  Arginine biosynthesis, ornithine => arginine (M00844)
